Post-synaptic neuron GSMM (SchroederLabWSU/ecMMU1868-TPS): Transport, extracellular (part 2 of 39)
Organism: Mus musculus
6163 reactions and 291 genes.

155. Isovalerylglycine Transport, Extracellular (reversible)
   Isovalerylglycine [extracellular] + Chloride [extracellular] + 3 Sodium [extracellular] + 2.96133 prot_Q761V0 [cytoplasm] => Isovalerylglycine [cytoplasm] + Chloride [cytoplasm] + 3 Sodium [cytoplasm]
   Genes: Slc6a5

156. 2-Methylbutyrylglycine Transport, Extracellular
   2-Methylbutyrylglycine [cytoplasm] + Chloride [cytoplasm] + 3 Sodium [cytoplasm] + 4.79025 prot_Q761V0 [cytoplasm] => 2-Methylbutyrylglycine [extracellular] + Chloride [extracellular] + 3 Sodium [extracellular]
   Genes: Slc6a5

157. 2-Methylbutyrylglycine Transport, Extracellular (reversible)
   2-Methylbutyrylglycine [extracellular] + Chloride [extracellular] + 3 Sodium [extracellular] + 4.79025 prot_Q761V0 [cytoplasm] => 2-Methylbutyrylglycine [cytoplasm] + Chloride [cytoplasm] + 3 Sodium [cytoplasm]
   Genes: Slc6a5

158. Major Facilitator(MFS) TCDB:2.A.1.14.6 (reversible)
   Chloride [cytoplasm] + 0.019994 prot_E9PVD7 [cytoplasm] => Chloride [extracellular]
   Genes: Cftr
   Rhea 29823, 29824; MetaNetX MNXR96797

159. Transport of L-Arginine into the intestinal cells by ATB0 transporter
   L-Arginine [extracellular] + Chloride [extracellular] + 2 Sodium [extracellular] + 2.48043 prot_Q9JMA9 [cytoplasm] => L-Arginine [cytoplasm] + Chloride [cytoplasm] + 2 Sodium [cytoplasm]
   Genes: Slc6a14
   MetaNetX MNXR95939

160. Arginine/ornithine antiporter (reversible)
   L-Arginine [cytoplasm] + Ornithine [extracellular] + 0.24205 prot_A0A1D5RMA4 [cytoplasm] => L-Arginine [extracellular] + Ornithine [cytoplasm]
   Genes: Slc7a6
   Rhea 34991, 34992; MetaNetX MNXR95946

161. Arginine Transport by B0At3
   L-Arginine [extracellular] + Chloride [extracellular] + Sodium [extracellular] + 0.336005 prot_O88576 [cytoplasm] + 0.121678 prot_Q9ESG4 [cytoplasm] => L-Arginine [cytoplasm] + Chloride [cytoplasm] + Sodium [cytoplasm]
   Genes: Slc6a18 and Cltrn

162. ARGtiDF (reversible)
   L-Arginine [cytoplasm] + 2.1057 prot_Q3UTL4 [cytoplasm] => L-Arginine [extracellular]
   Genes: Slc7a1
   Rhea 32143, 32144; MetaNetX MNXR95951

163. Arginine/Lysine exchanger (Arg in)
   L-Arginine [extracellular] + L-Lysine [cytoplasm] + 0.0358097 prot_A0A1D5RMA4 [cytoplasm] + 0.298988 prot_P10852 [cytoplasm] => L-Arginine [cytoplasm] + L-Lysine [extracellular]
   Genes: Slc7a6 and Slc3a2
   MetaNetX MNXR95944

164. ARGtiDF (reversible)
   L-Arginine [cytoplasm] + 1.54845 prot_E9QJY0 [cytoplasm] => L-Arginine [extracellular]
   Genes: Slc7a2
   Rhea 32143, 32144; MetaNetX MNXR95951

165. Transport by Y+Lat-2 into Extracellular Space
   N(1)-Acetylspermidine [cytoplasm] + L-Arginine [extracellular] + 0.0358097 prot_A0A1D5RMA4 [cytoplasm] + 0.298988 prot_P10852 [cytoplasm] => N(1)-Acetylspermidine [extracellular] + L-Arginine [cytoplasm]
   Genes: Slc7a6 and Slc3a2

166. ARGtiDF (reversible)
   L-Arginine [cytoplasm] + 3.55455 prot_P70423 [cytoplasm] => L-Arginine [extracellular]
   Genes: Slc7a3
   Rhea 32143, 32144; MetaNetX MNXR95951

167. Arginine/ornithine antiporter
   L-Arginine [extracellular] + Ornithine [cytoplasm] + 0.24205 prot_A0A1D5RMA4 [cytoplasm] => L-Arginine [cytoplasm] + Ornithine [extracellular]
   Genes: Slc7a6
   Rhea 34991, 34992; MetaNetX MNXR95946

168. Transport of Glutamine by y+LAT1 or y+LAT2 with co-transporter of h in small intestine and kidney
   L-Arginine [cytoplasm] + L-Glutamine [extracellular] + Proton [extracellular] + 0.0358097 prot_A0A1D5RMA4 [cytoplasm] + 0.298988 prot_P10852 [cytoplasm] => L-Arginine [extracellular] + L-Glutamine [cytoplasm] + Proton [cytoplasm]
   Genes: Slc3a2 and Slc7a6
   MetaNetX MNXR100264

169. L-arginine transport in via sodium symport
   L-Arginine [extracellular] + Sodium [extracellular] + 2.48043 prot_Q9JMA9 [cytoplasm] => L-Arginine [cytoplasm] + Sodium [cytoplasm]
   Genes: Slc6a14
   MetaNetX MNXR95955

170. Transport of Glutamine by y+LAT1 or y+LAT2 with co-transporter of h in small intestine and kidney
   L-Arginine [cytoplasm] + L-Glutamine [extracellular] + Proton [extracellular] + 0.100433 prot_A0A0G2JE10 [cytoplasm] + 0.298988 prot_P10852 [cytoplasm] => L-Arginine [extracellular] + L-Glutamine [cytoplasm] + Proton [cytoplasm]
   Genes: Slc7a7 and Slc3a2
   MetaNetX MNXR100264

171. ARGtiDF
   L-Arginine [extracellular] + 2.1057 prot_Q3UTL4 [cytoplasm] => L-Arginine [cytoplasm]
   Genes: Slc7a1
   Rhea 32143, 32144; MetaNetX MNXR95951

172. Transport of L-Histidine by y+LAT1 or y+LAT2 transporters in small intestine and kidney
   L-Arginine [cytoplasm] + L-Histidine [extracellular] + Sodium [extracellular] + 0.0358097 prot_A0A1D5RMA4 [cytoplasm] + 0.298988 prot_P10852 [cytoplasm] => L-Arginine [extracellular] + L-Histidine [cytoplasm] + Sodium [cytoplasm]
   Genes: Slc3a2 and Slc7a6
   MetaNetX MNXR100650

173. ARGtiDF
   L-Arginine [extracellular] + 1.54845 prot_E9QJY0 [cytoplasm] => L-Arginine [cytoplasm]
   Genes: Slc7a2
   Rhea 32143, 32144; MetaNetX MNXR95951

174. Transport of L-Histidine by y+LAT1 or y+LAT2 transporters in small intestine and kidney
   L-Arginine [cytoplasm] + L-Histidine [extracellular] + Sodium [extracellular] + 0.100433 prot_A0A0G2JE10 [cytoplasm] + 0.298988 prot_P10852 [cytoplasm] => L-Arginine [extracellular] + L-Histidine [cytoplasm] + Sodium [cytoplasm]
   Genes: Slc7a7 and Slc3a2
   MetaNetX MNXR100650

175. ARGtiDF
   L-Arginine [extracellular] + 3.55455 prot_P70423 [cytoplasm] => L-Arginine [cytoplasm]
   Genes: Slc7a3
   Rhea 32143, 32144; MetaNetX MNXR95951

176. Transport of Histidine by y+LAT1 or y+LAT2 with co-transporter of h in small intestine and kidney
   L-Arginine [cytoplasm] + Proton [extracellular] + L-Histidine [extracellular] + 0.0358097 prot_A0A1D5RMA4 [cytoplasm] + 0.298988 prot_P10852 [cytoplasm] => L-Arginine [extracellular] + Proton [cytoplasm] + L-Histidine [cytoplasm]
   Genes: Slc3a2 and Slc7a6
   MetaNetX MNXR100651

177. Putrescine Export via Putrescine/Arginine Exchanger
   L-Arginine [extracellular] + 0.100433 prot_A0A0G2JE10 [cytoplasm] + 0.298988 prot_P10852 [cytoplasm] + Putrescine [cytoplasm] => L-Arginine [cytoplasm] + Putrescine [extracellular]
   Genes: Slc3a2 and Slc7a7

178. Transport of Histidine by y+LAT1 or y+LAT2 with co-transporter of h in small intestine and kidney
   L-Arginine [cytoplasm] + Proton [extracellular] + L-Histidine [extracellular] + 0.100433 prot_A0A0G2JE10 [cytoplasm] + 0.298988 prot_P10852 [cytoplasm] => L-Arginine [extracellular] + Proton [cytoplasm] + L-Histidine [cytoplasm]
   Genes: Slc7a7 and Slc3a2
   MetaNetX MNXR100651

179. Y+LAT2 Utilized transport
   L-Arginine [extracellular] + L-Histidine [cytoplasm] + 0.24205 prot_A0A1D5RMA4 [cytoplasm] => L-Arginine [cytoplasm] + L-Histidine [extracellular]
   Genes: Slc7a6
   MetaNetX MNXR105610

180. Transport of Leucine by y+LAT1 or y+LAT2 with co-transporter of h in small intestine and kidney
   L-Arginine [cytoplasm] + Proton [extracellular] + L-Leucine [extracellular] + 0.0358097 prot_A0A1D5RMA4 [cytoplasm] + 0.298988 prot_P10852 [cytoplasm] => L-Arginine [extracellular] + Proton [cytoplasm] + L-Leucine [cytoplasm]
   Genes: Slc3a2 and Slc7a6
   MetaNetX MNXR101059

181. Y+LAT2 Utilized transport
   L-Arginine [extracellular] + L-Citrulline [cytoplasm] + 0.24205 prot_A0A1D5RMA4 [cytoplasm] => L-Arginine [cytoplasm] + L-Citrulline [extracellular]
   Genes: Slc7a6
   MetaNetX MNXR105611

182. Transport of Leucine by y+LAT1 or y+LAT2 with co-transporter of h in small intestine and kidney
   L-Arginine [cytoplasm] + Proton [extracellular] + L-Leucine [extracellular] + 0.100433 prot_A0A0G2JE10 [cytoplasm] + 0.298988 prot_P10852 [cytoplasm] => L-Arginine [extracellular] + Proton [cytoplasm] + L-Leucine [cytoplasm]
   Genes: Slc7a7 and Slc3a2
   MetaNetX MNXR101059

183. Amino Acid-Polyamine-Organocation (APC) TCDB:2.A.3.8.15
   L-Arginine [extracellular] + Glycine [cytoplasm] + 0.643035 prot_F7AUJ6 [cytoplasm] => L-Arginine [cytoplasm] + Glycine [extracellular]
   Genes: Slc7a9
   MetaNetX MNXR105919

184. Transport of Methionine by y+LAT1 or y+LAT2 with co-transporter of h in small intestine and kidney
   L-Arginine [cytoplasm] + Proton [extracellular] + L-Methionine [extracellular] + 0.0358097 prot_A0A1D5RMA4 [cytoplasm] + 0.298988 prot_P10852 [cytoplasm] => L-Arginine [extracellular] + Proton [cytoplasm] + L-Methionine [cytoplasm]
   Genes: Slc3a2 and Slc7a6
   MetaNetX MNXR101494

185. Amino Acid-Polyamine-Organocation (APC) TCDB:2.A.3.8.15
   L-Arginine [extracellular] + L-Glutamine [cytoplasm] + 0.0868611 prot_F7AUJ6 [cytoplasm] => L-Arginine [cytoplasm] + L-Glutamine [extracellular]
   Genes: Slc7a9
   MetaNetX MNXR105921

186. Transport of Methionine by y+LAT1 or y+LAT2 with co-transporter of h in small intestine and kidney
   L-Arginine [cytoplasm] + Proton [extracellular] + L-Methionine [extracellular] + 0.100433 prot_A0A0G2JE10 [cytoplasm] + 0.298988 prot_P10852 [cytoplasm] => L-Arginine [extracellular] + Proton [cytoplasm] + L-Methionine [cytoplasm]
   Genes: Slc7a7 and Slc3a2
   MetaNetX MNXR101494

187. Amino Acid-Polyamine-Organocation (APC) TCDB:2.A.3.8.15
   L-Arginine [extracellular] + 0.643035 prot_F7AUJ6 [cytoplasm] + L-Serine [cytoplasm] => L-Arginine [cytoplasm] + L-Serine [extracellular]
   Genes: Slc7a9
   MetaNetX MNXR105922

188. Transport of Phenylalanine by y+LAT1 or y+LAT2 with co-transporter of h in small intestine and kidney
   L-Arginine [cytoplasm] + Proton [extracellular] + L-Phenylalanine [extracellular] + 0.0358097 prot_A0A1D5RMA4 [cytoplasm] + 0.298988 prot_P10852 [cytoplasm] => L-Arginine [extracellular] + Proton [cytoplasm] + L-Phenylalanine [cytoplasm]
   Genes: Slc3a2 and Slc7a6
   MetaNetX MNXR102638

189. Amino Acid-Polyamine-Organocation (APC) TCDB:2.A.3.8.15
   L-Arginine [extracellular] + L-Methionine [cytoplasm] + 0.561071 prot_F7AUJ6 [cytoplasm] => L-Arginine [cytoplasm] + L-Methionine [extracellular]
   Genes: Slc7a9
   MetaNetX MNXR105923

190. Transport of Phenylalanine by y+LAT1 or y+LAT2 with co-transporter of h in small intestine and kidney
   L-Arginine [cytoplasm] + Proton [extracellular] + L-Phenylalanine [extracellular] + 0.100433 prot_A0A0G2JE10 [cytoplasm] + 0.298988 prot_P10852 [cytoplasm] => L-Arginine [extracellular] + Proton [cytoplasm] + L-Phenylalanine [cytoplasm]
   Genes: Slc7a7 and Slc3a2
   MetaNetX MNXR102638

191. Amino Acid-Polyamine-Organocation (APC) TCDB:2.A.3.8.15
   L-Arginine [extracellular] + 0.643035 prot_F7AUJ6 [cytoplasm] + L-Tryptophan [cytoplasm] => L-Arginine [cytoplasm] + L-Tryptophan [extracellular]
   Genes: Slc7a9
   MetaNetX MNXR105924

192. Y+LAT2 Utilized transport (reversible)
   L-Arginine [cytoplasm] + L-Histidine [extracellular] + 0.24205 prot_A0A1D5RMA4 [cytoplasm] => L-Arginine [extracellular] + L-Histidine [cytoplasm]
   Genes: Slc7a6
   MetaNetX MNXR105610

193. Amino Acid-Polyamine-Organocation (APC) TCDB:2.A.3.8.15
   L-Arginine [extracellular] + L-Phenylalanine [cytoplasm] + 0.142818 prot_F7AUJ6 [cytoplasm] => L-Arginine [cytoplasm] + L-Phenylalanine [extracellular]
   Genes: Slc7a9
   MetaNetX MNXR105925

194. Y+LAT2 Utilized transport (reversible)
   L-Arginine [cytoplasm] + L-Citrulline [extracellular] + 0.24205 prot_A0A1D5RMA4 [cytoplasm] => L-Arginine [extracellular] + L-Citrulline [cytoplasm]
   Genes: Slc7a6
   MetaNetX MNXR105611

195. Amino Acid-Polyamine-Organocation (APC) TCDB:2.A.3.8.15
   L-Arginine [extracellular] + 0.643035 prot_F7AUJ6 [cytoplasm] + L-Tyrosine [cytoplasm] => L-Arginine [cytoplasm] + L-Tyrosine [extracellular]
   Genes: Slc7a9
   MetaNetX MNXR105926

196. Y+LAT2 Utilized transport
   L-Arginine [cytoplasm] + Glycine [extracellular] + Sodium [extracellular] + 0.24205 prot_A0A1D5RMA4 [cytoplasm] => L-Arginine [extracellular] + Glycine [cytoplasm] + Sodium [cytoplasm]
   Genes: Slc7a6
   MetaNetX MNXR105825

197. Amino Acid-Polyamine-Organocation (APC) TCDB:2.A.3.8.15
   L-Arginine [extracellular] + L-Cysteine [cytoplasm] + 0.643035 prot_F7AUJ6 [cytoplasm] => L-Arginine [cytoplasm] + L-Cysteine [extracellular]
   Genes: Slc7a9
   MetaNetX MNXR105927

198. Y+LAT2 Utilized transport
   L-Alanine [extracellular] + L-Arginine [cytoplasm] + Sodium [extracellular] + 0.24205 prot_A0A1D5RMA4 [cytoplasm] => L-Alanine [cytoplasm] + L-Arginine [extracellular] + Sodium [cytoplasm]
   Genes: Slc7a6
   MetaNetX MNXR105830

199. Amino Acid-Polyamine-Organocation (APC) TCDB:2.A.3.8.15
   L-Arginine [extracellular] + L-Leucine [cytoplasm] + 0.643035 prot_F7AUJ6 [cytoplasm] => L-Arginine [cytoplasm] + L-Leucine [extracellular]
   Genes: Slc7a9
   MetaNetX MNXR105928

200. Y+LAT2 Utilized transport
   L-Arginine [cytoplasm] + L-Glutamine [extracellular] + Sodium [extracellular] + 0.24205 prot_A0A1D5RMA4 [cytoplasm] => L-Arginine [extracellular] + L-Glutamine [cytoplasm] + Sodium [cytoplasm]
   Genes: Slc7a6
   MetaNetX MNXR105835

201. Amino Acid-Polyamine-Organocation (APC) TCDB:2.A.3.8.15
   L-Arginine [extracellular] + L-Proline [cytoplasm] + 0.0457531 prot_F7AUJ6 [cytoplasm] => L-Arginine [cytoplasm] + L-Proline [extracellular]
   Genes: Slc7a9
   MetaNetX MNXR105929

202. Y+LAT2 Utilized transport
   L-Arginine [cytoplasm] + Sodium [extracellular] + 0.24205 prot_A0A1D5RMA4 [cytoplasm] + L-Serine [extracellular] => L-Arginine [extracellular] + Sodium [cytoplasm] + L-Serine [cytoplasm]
   Genes: Slc7a6
   MetaNetX MNXR105839

203. Amino Acid-Polyamine-Organocation (APC) TCDB:2.A.3.8.15
   L-Arginine [extracellular] + L-Asparagine [cytoplasm] + 0.643035 prot_F7AUJ6 [cytoplasm] => L-Arginine [cytoplasm] + L-Asparagine [extracellular]
   Genes: Slc7a9
   MetaNetX MNXR105930

204. Y+LAT2 Utilized transport
   L-Arginine [cytoplasm] + L-Methionine [extracellular] + Sodium [extracellular] + 0.24205 prot_A0A1D5RMA4 [cytoplasm] => L-Arginine [extracellular] + L-Methionine [cytoplasm] + Sodium [cytoplasm]
   Genes: Slc7a6
   MetaNetX MNXR105844

205. Amino Acid-Polyamine-Organocation (APC) TCDB:2.A.3.8.15
   L-Arginine [extracellular] + 0.643035 prot_F7AUJ6 [cytoplasm] + L-Valine [cytoplasm] => L-Arginine [cytoplasm] + L-Valine [extracellular]
   Genes: Slc7a9
   MetaNetX MNXR105931

206. Y+LAT2 Utilized transport
   L-Arginine [cytoplasm] + Sodium [extracellular] + 0.24205 prot_A0A1D5RMA4 [cytoplasm] + L-Tryptophan [extracellular] => L-Arginine [extracellular] + Sodium [cytoplasm] + L-Tryptophan [cytoplasm]
   Genes: Slc7a6
   MetaNetX MNXR105849

207. Amino Acid-Polyamine-Organocation (APC) TCDB:2.A.3.8.15
   L-Arginine [extracellular] + 0.643035 prot_F7AUJ6 [cytoplasm] + L-Threonine [cytoplasm] => L-Arginine [cytoplasm] + L-Threonine [extracellular]
   Genes: Slc7a9
   MetaNetX MNXR105932

208. Y+LAT2 Utilized transport
   L-Arginine [cytoplasm] + Sodium [extracellular] + L-Phenylalanine [extracellular] + 0.205266 prot_A0A1D5RMA4 [cytoplasm] => L-Arginine [extracellular] + Sodium [cytoplasm] + L-Phenylalanine [cytoplasm]
   Genes: Slc7a6
   MetaNetX MNXR105854

209. Amino Acid-Polyamine-Organocation (APC) TCDB:2.A.3.8.15
   L-Arginine [extracellular] + L-Homoserine [cytoplasm] + 0.643035 prot_F7AUJ6 [cytoplasm] => L-Arginine [cytoplasm] + L-Homoserine [extracellular]
   Genes: Slc7a9
   MetaNetX MNXR105933

210. Y+LAT2 Utilized transport
   L-Arginine [cytoplasm] + Sodium [extracellular] + 0.24205 prot_A0A1D5RMA4 [cytoplasm] + L-Tyrosine [extracellular] => L-Arginine [extracellular] + Sodium [cytoplasm] + L-Tyrosine [cytoplasm]
   Genes: Slc7a6
   MetaNetX MNXR105859

211. Amino Acid-Polyamine-Organocation (APC) TCDB:2.A.3.8.15
   L-Arginine [extracellular] + L-Isoleucine [cytoplasm] + 0.643035 prot_F7AUJ6 [cytoplasm] => L-Arginine [cytoplasm] + L-Isoleucine [extracellular]
   Genes: Slc7a9
   MetaNetX MNXR105934

212. Y+LAT2 Utilized transport
   L-Arginine [cytoplasm] + L-Cysteine [extracellular] + Sodium [extracellular] + 0.24205 prot_A0A1D5RMA4 [cytoplasm] => L-Arginine [extracellular] + L-Cysteine [cytoplasm] + Sodium [cytoplasm]
   Genes: Slc7a6
   MetaNetX MNXR105864

213. L-cysteine/L-asparagine Na-dependent exchange (Asn-L in)
   L-Asparagine [extracellular] + L-Cysteine [cytoplasm] + Sodium [extracellular] + 5.21957 prot_Q3UFR4 [cytoplasm] => L-Asparagine [cytoplasm] + L-Cysteine [extracellular] + Sodium [cytoplasm]
   Genes: Slc1a5
   MetaNetX MNXR96054

214. Transport of L-Asparagine into the cell and efflux of L-Phenylalanine out of the cell by LAT2 on the basolateral surfaces of kidney and intestine and Amino Acid-Polyamine-Organocation (APC) TCDB:2.A.3.8.1 (reversible)
   L-Asparagine [cytoplasm] + L-Phenylalanine [extracellular] + 8.96439 prot_Q9QXW9 [cytoplasm] => L-Asparagine [extracellular] + L-Phenylalanine [cytoplasm]
   Genes: Slc7a8
   MetaNetX MNXR96058

215. Transport of L-Asparagine into the intestinal cells by ATB0 transporter
   L-Asparagine [extracellular] + Chloride [extracellular] + 2 Sodium [extracellular] + 6.49357 prot_Q9JMA9 [cytoplasm] => L-Asparagine [cytoplasm] + Chloride [cytoplasm] + 2 Sodium [cytoplasm]
   Genes: Slc6a14
   MetaNetX MNXR96053

216. Asparagine transport (Na, H coupled) (reversible)
   L-Asparagine [cytoplasm] + Proton [extracellular] + 2 Sodium [cytoplasm] + 24.5851 prot_Q3U1J0 [cytoplasm] => L-Asparagine [extracellular] + Proton [cytoplasm] + 2 Sodium [extracellular]
   Genes: Slc38a5
   MetaNetX MNXR96068

217. Asparagine Transport by B0At3
   L-Asparagine [extracellular] + Chloride [extracellular] + Sodium [extracellular] + 0.863382 prot_O88576 [cytoplasm] + 0.312658 prot_Q9ESG4 [cytoplasm] => L-Asparagine [cytoplasm] + Chloride [cytoplasm] + Sodium [cytoplasm]
   Genes: Slc6a18 and Cltrn

218. Asparagine transport (Na, H coupled) (reversible)
   L-Asparagine [cytoplasm] + Proton [extracellular] + 2 Sodium [cytoplasm] + 5.27578 prot_Q9DCP2 [cytoplasm] => L-Asparagine [extracellular] + Proton [cytoplasm] + 2 Sodium [extracellular]
   Genes: Slc38a3
   MetaNetX MNXR96068

219. L-glutamine/L-asparagine Na-dependent exchange (Asn-L in)
   L-Asparagine [extracellular] + L-Glutamine [cytoplasm] + Sodium [extracellular] + 2.86207 prot_Q3UFR4 [cytoplasm] => L-Asparagine [cytoplasm] + L-Glutamine [extracellular] + Sodium [cytoplasm]
   Genes: Slc1a5
   MetaNetX MNXR96055

220. L-cysteine/L-asparagine Na-dependent exchange (Cys-L in)
   L-Asparagine [cytoplasm] + L-Cysteine [extracellular] + Sodium [extracellular] + 5.21957 prot_Q3UFR4 [cytoplasm] => L-Asparagine [extracellular] + L-Cysteine [cytoplasm] + Sodium [cytoplasm]
   Genes: Slc1a5
   MetaNetX MNXR96989

221. Transport of L-Asparagine into the cell and efflux of L-Phenylalanine out of the cell by LAT2 on the basolateral surfaces of kidney and intestine and Amino Acid-Polyamine-Organocation (APC) TCDB:2.A.3.8.1
   L-Asparagine [extracellular] + L-Phenylalanine [cytoplasm] + 8.96439 prot_Q9QXW9 [cytoplasm] => L-Asparagine [cytoplasm] + L-Phenylalanine [extracellular]
   Genes: Slc7a8
   MetaNetX MNXR96058

222. L-glutamine/L-asparagine Na-dependent exchange (Gln-L in)
   L-Asparagine [cytoplasm] + L-Glutamine [extracellular] + Sodium [extracellular] + 2.86207 prot_Q3UFR4 [cytoplasm] => L-Asparagine [extracellular] + L-Glutamine [cytoplasm] + Sodium [cytoplasm]
   Genes: Slc1a5
   MetaNetX MNXR100247

223. L-serine/L-asparagine Na-dependent exchange (Asn-L in)
   L-Asparagine [extracellular] + Sodium [extracellular] + 5.21957 prot_Q3UFR4 [cytoplasm] + L-Serine [cytoplasm] => L-Asparagine [cytoplasm] + Sodium [cytoplasm] + L-Serine [extracellular]
   Genes: Slc1a5
   MetaNetX MNXR96061

224. L-serine/L-asparagine Na-dependent exchange (Ser-L in)
   L-Asparagine [cytoplasm] + Sodium [extracellular] + 5.21957 prot_Q3UFR4 [cytoplasm] + L-Serine [extracellular] => L-Asparagine [extracellular] + Sodium [cytoplasm] + L-Serine [cytoplasm]
   Genes: Slc1a5
   MetaNetX MNXR104331

225. L-threonine/L-asparagine Na-dependent exchange (Asn-L in)
   L-Asparagine [extracellular] + Sodium [extracellular] + 5.21957 prot_Q3UFR4 [cytoplasm] + L-Threonine [cytoplasm] => L-Asparagine [cytoplasm] + Sodium [cytoplasm] + L-Threonine [extracellular]
   Genes: Slc1a5
   MetaNetX MNXR96062

226. L-threonine/L-asparagine Na-dependent exchange (Thr-L in)
   L-Asparagine [cytoplasm] + Sodium [extracellular] + 5.21957 prot_Q3UFR4 [cytoplasm] + L-Threonine [extracellular] => L-Asparagine [extracellular] + Sodium [cytoplasm] + L-Threonine [cytoplasm]
   Genes: Slc1a5
   MetaNetX MNXR104836

227. L-asparagine transport in via sodium symport
   L-Asparagine [extracellular] + Sodium [extracellular] + 9.80322 prot_Q8K2P7 [cytoplasm] => L-Asparagine [cytoplasm] + Sodium [cytoplasm]
   Genes: Slc38a1
   MetaNetX MNXR96057

228. Amino Acid-Polyamine-Organocation (APC) TCDB:2.A.3.8.1
   L-Asparagine [cytoplasm] + Glycine [extracellular] + 18.3888 prot_Q3UG45 [cytoplasm] => L-Asparagine [extracellular] + Glycine [cytoplasm]
   Genes: Slc7a5
   MetaNetX MNXR105512

229. L-asparagine transport in via sodium symport
   L-Asparagine [extracellular] + Sodium [extracellular] + 6.49357 prot_Q9JMA9 [cytoplasm] => L-Asparagine [cytoplasm] + Sodium [cytoplasm]
   Genes: Slc6a14
   MetaNetX MNXR96057

230. Amino Acid-Polyamine-Organocation (APC) TCDB:2.A.3.8.1
   L-Asparagine [cytoplasm] + L-Glutamine [extracellular] + 1.9724 prot_Q3UG45 [cytoplasm] => L-Asparagine [extracellular] + L-Glutamine [cytoplasm]
   Genes: Slc7a5
   MetaNetX MNXR105535

231. L-asparagine transport in via sodium symport
   L-Asparagine [extracellular] + Sodium [extracellular] + 6.0411 prot_Q8CFE6 [cytoplasm] => L-Asparagine [cytoplasm] + Sodium [cytoplasm]
   Genes: Slc38a2
   MetaNetX MNXR96057

232. Amino Acid-Polyamine-Organocation (APC) TCDB:2.A.3.8.1
   L-Asparagine [cytoplasm] + 18.3888 prot_Q3UG45 [cytoplasm] + L-Serine [extracellular] => L-Asparagine [extracellular] + L-Serine [cytoplasm]
   Genes: Slc7a5
   MetaNetX MNXR105546

233. L-asparagine transport in via sodium symport
   L-Asparagine [extracellular] + Sodium [extracellular] + 0.00457942 prot_Q9CVZ0 [cytoplasm] => L-Asparagine [cytoplasm] + Sodium [cytoplasm]
   Genes: Slc38a4
   MetaNetX MNXR96057

234. Amino Acid-Polyamine-Organocation (APC) TCDB:2.A.3.8.1
   L-Asparagine [cytoplasm] + L-Methionine [extracellular] + 9.14773 prot_Q3UG45 [cytoplasm] => L-Asparagine [extracellular] + L-Methionine [cytoplasm]
   Genes: Slc7a5
   MetaNetX MNXR105556

235. L-asparagine transport in via sodium symport
   L-Asparagine [extracellular] + Sodium [extracellular] + 1.35092 prot_Q3TRY2 [cytoplasm] + 0.558237 prot_Q9ESG4 [cytoplasm] => L-Asparagine [cytoplasm] + Sodium [cytoplasm]
   Genes: Slc6a19 and Cltrn
   MetaNetX MNXR96057

236. Amino Acid-Polyamine-Organocation (APC) TCDB:2.A.3.8.1
   L-Asparagine [cytoplasm] + 18.3888 prot_Q3UG45 [cytoplasm] + L-Tryptophan [extracellular] => L-Asparagine [extracellular] + L-Tryptophan [cytoplasm]
   Genes: Slc7a5
   MetaNetX MNXR105566

237. L-asparagine transport in via sodium symport
   L-Asparagine [extracellular] + Sodium [extracellular] + 1.89995 prot_C7ECU2 [cytoplasm] + 1.27574 prot_Q3TRY2 [cytoplasm] => L-Asparagine [cytoplasm] + Sodium [cytoplasm]
   Genes: Slc6a19 and Ace2
   MetaNetX MNXR96057

238. Amino Acid-Polyamine-Organocation (APC) TCDB:2.A.3.8.1
   L-Asparagine [cytoplasm] + 13.2496 prot_Q3UG45 [cytoplasm] + L-Tyrosine [extracellular] => L-Asparagine [extracellular] + L-Tyrosine [cytoplasm]
   Genes: Slc7a5
   MetaNetX MNXR105576

239. Asparagine transport (Na, H coupled)
   L-Asparagine [extracellular] + Proton [cytoplasm] + 2 Sodium [extracellular] + 24.5851 prot_Q3U1J0 [cytoplasm] => L-Asparagine [cytoplasm] + Proton [extracellular] + 2 Sodium [cytoplasm]
   Genes: Slc38a5
   MetaNetX MNXR96068

240. Amino Acid-Polyamine-Organocation (APC) TCDB:2.A.3.8.1
   L-Asparagine [cytoplasm] + L-Cysteine [extracellular] + 18.3888 prot_Q3UG45 [cytoplasm] => L-Asparagine [extracellular] + L-Cysteine [cytoplasm]
   Genes: Slc7a5
   MetaNetX MNXR105583

241. Asparagine transport (Na, H coupled)
   L-Asparagine [extracellular] + Proton [cytoplasm] + 2 Sodium [extracellular] + 5.27578 prot_Q9DCP2 [cytoplasm] => L-Asparagine [cytoplasm] + Proton [extracellular] + 2 Sodium [cytoplasm]
   Genes: Slc38a3
   MetaNetX MNXR96068

242. Amino Acid-Polyamine-Organocation (APC) TCDB:2.A.3.8.1
   L-Asparagine [cytoplasm] + L-Leucine [extracellular] + 8.63402 prot_Q3UG45 [cytoplasm] => L-Asparagine [extracellular] + L-Leucine [cytoplasm]
   Genes: Slc7a5
   MetaNetX MNXR105589

243. Amino Acid-Polyamine-Organocation (APC) TCDB:2.A.3.8.1 (reversible)
   L-Asparagine [extracellular] + Glycine [cytoplasm] + 18.3888 prot_Q3UG45 [cytoplasm] => L-Asparagine [cytoplasm] + Glycine [extracellular]
   Genes: Slc7a5
   MetaNetX MNXR105512

244. Amino Acid-Polyamine-Organocation (APC) TCDB:2.A.3.8.1
   L-Asparagine [cytoplasm] + L-Proline [extracellular] + 1.22443 prot_Q3UG45 [cytoplasm] => L-Asparagine [extracellular] + L-Proline [cytoplasm]
   Genes: Slc7a5
   MetaNetX MNXR105592

245. Amino Acid-Polyamine-Organocation (APC) TCDB:2.A.3.8.1 (reversible)
   L-Asparagine [extracellular] + L-Glutamine [cytoplasm] + 1.9724 prot_Q3UG45 [cytoplasm] => L-Asparagine [cytoplasm] + L-Glutamine [extracellular]
   Genes: Slc7a5
   MetaNetX MNXR105535

246. Amino Acid-Polyamine-Organocation (APC) TCDB:2.A.3.8.1 (reversible)
   L-Asparagine [cytoplasm] + 18.3888 prot_Q3UG45 [cytoplasm] + L-Valine [extracellular] => L-Asparagine [extracellular] + L-Valine [cytoplasm]
   Genes: Slc7a5
   MetaNetX MNXR105597

247. Amino Acid-Polyamine-Organocation (APC) TCDB:2.A.3.8.1 (reversible)
   L-Asparagine [extracellular] + 18.3888 prot_Q3UG45 [cytoplasm] + L-Serine [cytoplasm] => L-Asparagine [cytoplasm] + L-Serine [extracellular]
   Genes: Slc7a5
   MetaNetX MNXR105546

248. Amino Acid-Polyamine-Organocation (APC) TCDB:2.A.3.8.1 (reversible)
   L-Asparagine [cytoplasm] + 18.3888 prot_Q3UG45 [cytoplasm] + L-Threonine [extracellular] => L-Asparagine [extracellular] + L-Threonine [cytoplasm]
   Genes: Slc7a5
   MetaNetX MNXR105598

249. Amino Acid-Polyamine-Organocation (APC) TCDB:2.A.3.8.1 (reversible)
   L-Asparagine [extracellular] + L-Methionine [cytoplasm] + 9.14773 prot_Q3UG45 [cytoplasm] => L-Asparagine [cytoplasm] + L-Methionine [extracellular]
   Genes: Slc7a5
   MetaNetX MNXR105556

250. Amino Acid-Polyamine-Organocation (APC) TCDB:2.A.3.8.1 (reversible)
   L-Asparagine [cytoplasm] + L-Homoserine [extracellular] + 18.3888 prot_Q3UG45 [cytoplasm] => L-Asparagine [extracellular] + L-Homoserine [cytoplasm]
   Genes: Slc7a5
   MetaNetX MNXR105599

251. Amino Acid-Polyamine-Organocation (APC) TCDB:2.A.3.8.1 (reversible)
   L-Asparagine [extracellular] + 18.3888 prot_Q3UG45 [cytoplasm] + L-Tryptophan [cytoplasm] => L-Asparagine [cytoplasm] + L-Tryptophan [extracellular]
   Genes: Slc7a5
   MetaNetX MNXR105566

252. Amino Acid-Polyamine-Organocation (APC) TCDB:2.A.3.8.1 (reversible)
   L-Asparagine [cytoplasm] + L-Isoleucine [extracellular] + 18.3888 prot_Q3UG45 [cytoplasm] => L-Asparagine [extracellular] + L-Isoleucine [cytoplasm]
   Genes: Slc7a5
   MetaNetX MNXR105600

253. Amino Acid-Polyamine-Organocation (APC) TCDB:2.A.3.8.1 (reversible)
   L-Asparagine [extracellular] + 13.2496 prot_Q3UG45 [cytoplasm] + L-Tyrosine [cytoplasm] => L-Asparagine [cytoplasm] + L-Tyrosine [extracellular]
   Genes: Slc7a5
   MetaNetX MNXR105576

254. Y+LAT2 Utilized transport
   L-Asparagine [cytoplasm] + Glycine [extracellular] + Sodium [extracellular] + 0.593327 prot_A0A1D5RMA4 [cytoplasm] => L-Asparagine [extracellular] + Glycine [cytoplasm] + Sodium [cytoplasm]
   Genes: Slc7a6
   MetaNetX MNXR105624

255. Amino Acid-Polyamine-Organocation (APC) TCDB:2.A.3.8.1 (reversible)
   L-Asparagine [extracellular] + L-Cysteine [cytoplasm] + 18.3888 prot_Q3UG45 [cytoplasm] => L-Asparagine [cytoplasm] + L-Cysteine [extracellular]
   Genes: Slc7a5
   MetaNetX MNXR105583

256. Y+LAT2 Utilized transport
   L-Asparagine [cytoplasm] + L-Methionine [extracellular] + Sodium [extracellular] + 0.390777 prot_A0A1D5RMA4 [cytoplasm] => L-Asparagine [extracellular] + L-Methionine [cytoplasm] + Sodium [cytoplasm]
   Genes: Slc7a6
   MetaNetX MNXR105669

257. Amino Acid-Polyamine-Organocation (APC) TCDB:2.A.3.8.1 (reversible)
   L-Asparagine [extracellular] + L-Leucine [cytoplasm] + 8.63402 prot_Q3UG45 [cytoplasm] => L-Asparagine [cytoplasm] + L-Leucine [extracellular]
   Genes: Slc7a5
   MetaNetX MNXR105589

258. Y+LAT2 Utilized transport
   L-Asparagine [cytoplasm] + Sodium [extracellular] + 0.555858 prot_A0A1D5RMA4 [cytoplasm] + L-Tryptophan [extracellular] => L-Asparagine [extracellular] + Sodium [cytoplasm] + L-Tryptophan [cytoplasm]
   Genes: Slc7a6
   MetaNetX MNXR105684

259. Amino Acid-Polyamine-Organocation (APC) TCDB:2.A.3.8.1 (reversible)
   L-Asparagine [extracellular] + L-Proline [cytoplasm] + 1.22443 prot_Q3UG45 [cytoplasm] => L-Asparagine [cytoplasm] + L-Proline [extracellular]
   Genes: Slc7a5
   MetaNetX MNXR105592

260. Y+LAT2 Utilized transport
   L-Asparagine [cytoplasm] + Sodium [extracellular] + L-Phenylalanine [extracellular] + 0.205266 prot_A0A1D5RMA4 [cytoplasm] => L-Asparagine [extracellular] + Sodium [cytoplasm] + L-Phenylalanine [cytoplasm]
   Genes: Slc7a6
   MetaNetX MNXR105699

261. Amino Acid-Polyamine-Organocation (APC) TCDB:2.A.3.8.1
   L-Asparagine [extracellular] + 18.3888 prot_Q3UG45 [cytoplasm] + L-Valine [cytoplasm] => L-Asparagine [cytoplasm] + L-Valine [extracellular]
   Genes: Slc7a5
   MetaNetX MNXR105597

262. Y+LAT2 Utilized transport
   L-Asparagine [cytoplasm] + Sodium [extracellular] + 0.249061 prot_A0A1D5RMA4 [cytoplasm] + L-Tyrosine [extracellular] => L-Asparagine [extracellular] + Sodium [cytoplasm] + L-Tyrosine [cytoplasm]
   Genes: Slc7a6
   MetaNetX MNXR105714

263. Amino Acid-Polyamine-Organocation (APC) TCDB:2.A.3.8.1
   L-Asparagine [extracellular] + 18.3888 prot_Q3UG45 [cytoplasm] + L-Threonine [cytoplasm] => L-Asparagine [cytoplasm] + L-Threonine [extracellular]
   Genes: Slc7a5
   MetaNetX MNXR105598

264. Y+LAT2 Utilized transport
   L-Asparagine [cytoplasm] + L-Leucine [extracellular] + Sodium [extracellular] + 0.477838 prot_A0A1D5RMA4 [cytoplasm] => L-Asparagine [extracellular] + L-Leucine [cytoplasm] + Sodium [cytoplasm]
   Genes: Slc7a6
   MetaNetX MNXR105739

265. Amino Acid-Polyamine-Organocation (APC) TCDB:2.A.3.8.1
   L-Asparagine [extracellular] + L-Homoserine [cytoplasm] + 18.3888 prot_Q3UG45 [cytoplasm] => L-Asparagine [cytoplasm] + L-Homoserine [extracellular]
   Genes: Slc7a5
   MetaNetX MNXR105599

266. Y+LAT2 Utilized transport
   L-Asparagine [cytoplasm] + Sodium [extracellular] + L-Proline [extracellular] + 0.286707 prot_A0A1D5RMA4 [cytoplasm] => L-Asparagine [extracellular] + Sodium [cytoplasm] + L-Proline [cytoplasm]
   Genes: Slc7a6
   MetaNetX MNXR105754

267. Amino Acid-Polyamine-Organocation (APC) TCDB:2.A.3.8.1
   L-Asparagine [extracellular] + L-Isoleucine [cytoplasm] + 18.3888 prot_Q3UG45 [cytoplasm] => L-Asparagine [cytoplasm] + L-Isoleucine [extracellular]
   Genes: Slc7a5
   MetaNetX MNXR105600

268. Y+LAT2 Utilized transport
   L-Asparagine [cytoplasm] + Sodium [extracellular] + 0.593327 prot_A0A1D5RMA4 [cytoplasm] + L-Valine [extracellular] => L-Asparagine [extracellular] + Sodium [cytoplasm] + L-Valine [cytoplasm]
   Genes: Slc7a6
   MetaNetX MNXR105780

269. Y+LAT2 Utilized transport
   L-Asparagine [extracellular] + Glycine [cytoplasm] + Sodium [extracellular] + 0.593327 prot_A0A1D5RMA4 [cytoplasm] => L-Asparagine [cytoplasm] + Glycine [extracellular] + Sodium [cytoplasm]
   Genes: Slc7a6
   MetaNetX MNXR105759

270. Y+LAT2 Utilized transport
   L-Asparagine [cytoplasm] + L-Homoserine [extracellular] + Sodium [extracellular] + 0.593327 prot_A0A1D5RMA4 [cytoplasm] => L-Asparagine [extracellular] + L-Homoserine [cytoplasm] + Sodium [cytoplasm]
   Genes: Slc7a6
   MetaNetX MNXR105805

271. Y+LAT2 Utilized transport
   L-Asparagine [extracellular] + L-Methionine [cytoplasm] + Sodium [extracellular] + 0.390777 prot_A0A1D5RMA4 [cytoplasm] => L-Asparagine [cytoplasm] + L-Methionine [extracellular] + Sodium [cytoplasm]
   Genes: Slc7a6
   MetaNetX MNXR105760

272. Y+LAT2 Utilized transport
   L-Asparagine [cytoplasm] + L-Isoleucine [extracellular] + Sodium [extracellular] + 0.593327 prot_A0A1D5RMA4 [cytoplasm] => L-Asparagine [extracellular] + L-Isoleucine [cytoplasm] + Sodium [cytoplasm]
   Genes: Slc7a6
   MetaNetX MNXR105820

273. Y+LAT2 Utilized transport
   L-Asparagine [extracellular] + Sodium [extracellular] + 0.555858 prot_A0A1D5RMA4 [cytoplasm] + L-Tryptophan [cytoplasm] => L-Asparagine [cytoplasm] + Sodium [cytoplasm] + L-Tryptophan [extracellular]
   Genes: Slc7a6
   MetaNetX MNXR105761

274. Amino Acid-Polyamine-Organocation (APC) TCDB:2.A.3.8.15
   L-Asparagine [cytoplasm] + L-Lysine [extracellular] + 1.05769 prot_F7AUJ6 [cytoplasm] => L-Asparagine [extracellular] + L-Lysine [cytoplasm]
   Genes: Slc7a9
   MetaNetX MNXR105914

275. Y+LAT2 Utilized transport
   L-Asparagine [extracellular] + Sodium [extracellular] + L-Phenylalanine [cytoplasm] + 0.205266 prot_A0A1D5RMA4 [cytoplasm] => L-Asparagine [cytoplasm] + Sodium [cytoplasm] + L-Phenylalanine [extracellular]
   Genes: Slc7a6
   MetaNetX MNXR105762

276. Amino Acid-Polyamine-Organocation (APC) TCDB:2.A.3.8.15
   L-Asparagine [cytoplasm] + Ornithine [extracellular] + 0.635156 prot_F7AUJ6 [cytoplasm] => L-Asparagine [extracellular] + Ornithine [cytoplasm]
   Genes: Slc7a9
   MetaNetX MNXR105944

277. Y+LAT2 Utilized transport
   L-Asparagine [extracellular] + Sodium [extracellular] + 0.249061 prot_A0A1D5RMA4 [cytoplasm] + L-Tyrosine [cytoplasm] => L-Asparagine [cytoplasm] + Sodium [cytoplasm] + L-Tyrosine [extracellular]
   Genes: Slc7a6
   MetaNetX MNXR105763

278. Amino Acid-Polyamine-Organocation (APC) TCDB:2.A.3.8.15
   L-Asparagine [cytoplasm] + L-Histidine [extracellular] + 3.04599 prot_F7AUJ6 [cytoplasm] => L-Asparagine [extracellular] + L-Histidine [cytoplasm]
   Genes: Slc7a9
   MetaNetX MNXR105960

279. Y+LAT2 Utilized transport
   L-Asparagine [extracellular] + L-Leucine [cytoplasm] + Sodium [extracellular] + 0.477838 prot_A0A1D5RMA4 [cytoplasm] => L-Asparagine [cytoplasm] + L-Leucine [extracellular] + Sodium [cytoplasm]
   Genes: Slc7a6
   MetaNetX MNXR105764

280. Amino Acid-Polyamine-Organocation (APC) TCDB:2.A.3.8.15
   L-Asparagine [cytoplasm] + L-Citrulline [extracellular] + 0.106384 prot_F7AUJ6 [cytoplasm] => L-Asparagine [extracellular] + L-Citrulline [cytoplasm]
   Genes: Slc7a9
   MetaNetX MNXR105976

281. Y+LAT2 Utilized transport
   L-Asparagine [extracellular] + Sodium [extracellular] + L-Proline [cytoplasm] + 0.286707 prot_A0A1D5RMA4 [cytoplasm] => L-Asparagine [cytoplasm] + Sodium [cytoplasm] + L-Proline [extracellular]
   Genes: Slc7a6
   MetaNetX MNXR105765

282. Major Facilitator(MFS) TCDB:2.A.1.44.1 (reversible)
   L-Asparagine [cytoplasm] + 5.8732 prot_Q8BSM7 [cytoplasm] => L-Asparagine [extracellular]
   Genes: Slc43a1
   MetaNetX MNXR96069

283. Y+LAT2 Utilized transport
   L-Asparagine [extracellular] + Sodium [extracellular] + 0.593327 prot_A0A1D5RMA4 [cytoplasm] + L-Valine [cytoplasm] => L-Asparagine [cytoplasm] + Sodium [cytoplasm] + L-Valine [extracellular]
   Genes: Slc7a6
   MetaNetX MNXR105766

284. Transport of L-Valine into the intestinal cells by ATB0 transporter
   Chloride [extracellular] + 2 Sodium [extracellular] + 8.20304 prot_Q9JMA9 [cytoplasm] + L-Valine [extracellular] => Chloride [cytoplasm] + 2 Sodium [cytoplasm] + L-Valine [cytoplasm]
   Genes: Slc6a14
   MetaNetX MNXR105182

285. GABA Transport by Bgt (reversible)
   4-Aminobutanoate [cytoplasm] + Chloride [cytoplasm] + Sodium [cytoplasm] + 3.96141 prot_P31651 [cytoplasm] => 4-Aminobutanoate [extracellular] + Chloride [extracellular] + Sodium [extracellular]
   Genes: Slc6a12

286. 4 aminobutyrate reversible transport in via proton symport
   4-Aminobutanoate [extracellular] + Proton [extracellular] + 22.24 prot_Q8K4D3 [cytoplasm] => 4-Aminobutanoate [cytoplasm] + Proton [cytoplasm]
   Genes: Slc36a1
   Rhea 28915, 28916; MetaNetX MNXR94994

287. 4 aminobutyrate reversible transport in via proton symport (reversible)
   4-Aminobutanoate [cytoplasm] + Proton [cytoplasm] + 22.24 prot_Q8K4D3 [cytoplasm] => 4-Aminobutanoate [extracellular] + Proton [extracellular]
   Genes: Slc36a1
   Rhea 28915, 28916; MetaNetX MNXR94994

288. ABUTt4 LPAREN 2 RPAREN r
   4-Aminobutanoate [extracellular] + 2 Sodium [extracellular] + 23.9313 prot_P31648 [cytoplasm] => 4-Aminobutanoate [cytoplasm] + 2 Sodium [cytoplasm]
   Genes: Slc6a1
   MetaNetX MNXR95192

289. ABUTt4 LPAREN 2 RPAREN r (reversible)
   4-Aminobutanoate [cytoplasm] + 2 Sodium [cytoplasm] + 23.9313 prot_P31648 [cytoplasm] => 4-Aminobutanoate [extracellular] + 2 Sodium [extracellular]
   Genes: Slc6a1
   MetaNetX MNXR95192

290. ABUTt4 LPAREN 2 RPAREN r
   4-Aminobutanoate [extracellular] + 2 Sodium [extracellular] + 40.6051 prot_P31650 [cytoplasm] => 4-Aminobutanoate [cytoplasm] + 2 Sodium [cytoplasm]
   Genes: Slc6a11
   MetaNetX MNXR95192

291. ABUTt4 LPAREN 2 RPAREN r (reversible)
   4-Aminobutanoate [cytoplasm] + 2 Sodium [cytoplasm] + 40.6051 prot_P31650 [cytoplasm] => 4-Aminobutanoate [extracellular] + 2 Sodium [extracellular]
   Genes: Slc6a11
   MetaNetX MNXR95192

292. ABUTt4 LPAREN 2 RPAREN r
   4-Aminobutanoate [extracellular] + 2 Sodium [extracellular] + 6.79615 prot_P31649 [cytoplasm] => 4-Aminobutanoate [cytoplasm] + 2 Sodium [cytoplasm]
   Genes: Slc6a13
   MetaNetX MNXR95192